iBmic (maureencarey/paradigm): Transport, Inner Membrane
Organism: an organism or community that the file does not name
37 reactions.
The model file names no subsystems; reactions are grouped by the subsystem or pathway that their identifiers have in BiGG, VMH, KEGG or MetaCyc, so a group may be only a fragment of its pathway.

1. Phosphatidate transport via ABC system (n-C14:1, periplasm)
   ATP [cytoplasm] + H2O [cytoplasm] + 1,2-ditetradec-7-enoyl-sn-glycerol 3-phosphate [cytoplasm] -> ADP [cytoplasm] + H+ [cytoplasm] + 1,2-ditetradec-7-enoyl-sn-glycerol 3-phosphate [extracellular] + Phosphate [cytoplasm]
   MetaNetX MNXR102306

2. Phosphatidylserine transport via ABC system (n-C12:0, periplasm)
   ATP [cytoplasm] + H2O [cytoplasm] + Phosphatidylserine (didodecanoyl, n-C12:0) [cytoplasm] -> ADP [cytoplasm] + H+ [cytoplasm] + Phosphate [cytoplasm] + Phosphatidylserine (didodecanoyl, n-C12:0) [extracellular]
   MetaNetX MNXR103218

3. Phosphatidylserine transport via ABC system (n-C16:0, periplasm)
   ATP [cytoplasm] + H2O [cytoplasm] + Phosphatidylserine (dihexadecanoyl, n-C16:0) [cytoplasm] -> ADP [cytoplasm] + H+ [cytoplasm] + Phosphate [cytoplasm] + Phosphatidylserine (dihexadecanoyl, n-C16:0) [extracellular]
   MetaNetX MNXR103221

4. Phosphatidylserine transport via ABC system (n-C14:1, periplasm)
   ATP [cytoplasm] + H2O [cytoplasm] + Phosphatidylserine (ditetradec-7-enoyl, n-C14:1) [cytoplasm] -> ADP [cytoplasm] + H+ [cytoplasm] + Phosphate [cytoplasm] + Phosphatidylserine (ditetradec-7-enoyl, n-C14:1) [extracellular]
   MetaNetX MNXR103220

5. Phosphatidylserine transport via ABC system (n-C16:1, periplasm)
   ATP [cytoplasm] + H2O [cytoplasm] + Phosphatidylserine (dihexadec-9-enoyl, n-C16:1) [cytoplasm] -> ADP [cytoplasm] + H+ [cytoplasm] + Phosphate [cytoplasm] + Phosphatidylserine (dihexadec-9-enoyl, n-C16:1) [extracellular]
   MetaNetX MNXR103222

6. Phosphatidylethanolamine transport via ABC system (n-C16:0, periplasm)
   ATP [cytoplasm] + H2O [cytoplasm] + Phosphatidylethanolamine (dihexadecanoyl, n-C16:0) [cytoplasm] -> ADP [cytoplasm] + H+ [cytoplasm] + Phosphatidylethanolamine (dihexadecanoyl, n-C16:0) [extracellular] + Phosphate [cytoplasm]
   MetaNetX MNXR102444

7. Phosphatidylethanolamine transport via ABC system (n-C16:1, periplasm)
   ATP [cytoplasm] + H2O [cytoplasm] + Phosphatidylethanolamine (dihexadec-9enoyl, n-C16:1) [cytoplasm] -> ADP [cytoplasm] + H+ [cytoplasm] + Phosphatidylethanolamine (dihexadec-9enoyl, n-C16:1) [extracellular] + Phosphate [cytoplasm]
   MetaNetX MNXR102445

8. Phosphatidylglycerol transport via ABC system (n-C12:0, periplasm)
   ATP [cytoplasm] + H2O [cytoplasm] + Phosphatidylglycerol (didodecanoyl, n-C12:0) [cytoplasm] -> ADP [cytoplasm] + H+ [cytoplasm] + Phosphatidylglycerol (didodecanoyl, n-C12:0) [extracellular] + Phosphate [cytoplasm]
   MetaNetX MNXR102516

9. Phosphatidylglycerol transport via ABC system (n-C14:0, periplasm)
   ATP [cytoplasm] + H2O [cytoplasm] + Phosphatidylglycerol (ditetradecanoyl, n-C14:0) [cytoplasm] -> ADP [cytoplasm] + H+ [cytoplasm] + Phosphatidylglycerol (ditetradecanoyl, n-C14:0) [extracellular] + Phosphate [cytoplasm]
   MetaNetX MNXR102517

10. Phosphatidylglycerol transport via ABC system (n-C18:1, periplasm)
   ATP [cytoplasm] + H2O [cytoplasm] + Phosphatidylglycerol (dioctadec-11-enoyl, n-C18:1) [cytoplasm] -> ADP [cytoplasm] + H+ [cytoplasm] + Phosphatidylglycerol (dioctadec-11-enoyl, n-C18:1) [extracellular] + Phosphate [cytoplasm]
   MetaNetX MNXR102524

11. Phosphatidylglycerophosphate transport via ABC system (n-C16:1, periplasm)
   ATP [cytoplasm] + H2O [cytoplasm] + Phosphatidylglycerophosphate (dihexadec-9-enoyl, n-C16:1) [cytoplasm] -> ADP [cytoplasm] + H+ [cytoplasm] + Phosphatidylglycerophosphate (dihexadec-9-enoyl, n-C16:1) [extracellular] + Phosphate [cytoplasm]
   MetaNetX MNXR102554

12. Phosphatidylglycerophosphate transport via ABC system (n-C18:0, periplasm)
   ATP [cytoplasm] + H2O [cytoplasm] + Phosphatidylglycerophosphate (dioctadecanoyl, n-C18:0) [cytoplasm] -> ADP [cytoplasm] + H+ [cytoplasm] + Phosphatidylglycerophosphate (dioctadecanoyl, n-C18:0) [extracellular] + Phosphate [cytoplasm]
   MetaNetX MNXR102555

13. Phosphatidate transport via ABC system (n-C12:0, periplasm)
   ATP [cytoplasm] + H2O [cytoplasm] + 1,2-didodecanoyl-sn-glycerol 3-phosphate [cytoplasm] -> ADP [cytoplasm] + H+ [cytoplasm] + 1,2-didodecanoyl-sn-glycerol 3-phosphate [extracellular] + Phosphate [cytoplasm]
   MetaNetX MNXR102304

14. Phosphatidate transport via ABC system (n-C18:0, periplasm)
   ATP [cytoplasm] + H2O [cytoplasm] + 1,2-dioctadecanoyl-sn-glycerol 3-phosphate [cytoplasm] -> ADP [cytoplasm] + H+ [cytoplasm] + 1,2-dioctadecanoyl-sn-glycerol 3-phosphate [extracellular] + Phosphate [cytoplasm]
   MetaNetX MNXR102309

15. Phosphatidate transport via ABC system (n-C18:1, periplasm)
   ATP [cytoplasm] + H2O [cytoplasm] + 1,2-dioctadec-11-enoyl-sn-glycerol 3-phosphate [cytoplasm] -> ADP [cytoplasm] + H+ [cytoplasm] + 1,2-dioctadec-11-enoyl-sn-glycerol 3-phosphate [extracellular] + Phosphate [cytoplasm]
   MetaNetX MNXR102310

16. Phosphatidylethanolamine transport via ABC system (n-C12:0, periplasm)
   ATP [cytoplasm] + H2O [cytoplasm] + Phosphatidylethanolamine (didodecanoyl, n-C12:0) [cytoplasm] -> ADP [cytoplasm] + H+ [cytoplasm] + Phosphatidylethanolamine (didodecanoyl, n-C12:0) [extracellular] + Phosphate [cytoplasm]
   MetaNetX MNXR102441

17. Phosphatidylethanolamine transport via ABC system (n-C18:0, periplasm)
   ATP [cytoplasm] + H2O [cytoplasm] + Phosphatidylethanolamine (dioctadecanoyl, n-C18:0) [cytoplasm] -> ADP [cytoplasm] + H+ [cytoplasm] + Phosphatidylethanolamine (dioctadecanoyl, n-C18:0) [extracellular] + Phosphate [cytoplasm]
   MetaNetX MNXR102450

18. Phosphatidylethanolamine transport via ABC system (n-C18:1, periplasm)
   ATP [cytoplasm] + H2O [cytoplasm] + Phosphatidylethanolamine (dioctadec-11-enoyl, n-C18:1) [cytoplasm] -> ADP [cytoplasm] + H+ [cytoplasm] + Phosphatidylethanolamine (dioctadec-11-enoyl, n-C18:1) [extracellular] + Phosphate [cytoplasm]
   MetaNetX MNXR102459

19. Phosphatidylglycerol transport via ABC system (n-C14:1, periplasm)
   ATP [cytoplasm] + H2O [cytoplasm] + Phosphatidylglycerol (ditetradec-7-enoyl, n-C14:1) [cytoplasm] -> ADP [cytoplasm] + H+ [cytoplasm] + Phosphatidylglycerol (ditetradec-7-enoyl, n-C14:1) [extracellular] + Phosphate [cytoplasm]
   MetaNetX MNXR102518

20. Phosphatidylglycerol transport via ABC system (n-C18:0, periplasm)
   ATP [cytoplasm] + H2O [cytoplasm] + Phosphatidylglycerol (dioctadecanoyl, n-C18:0) [cytoplasm] -> ADP [cytoplasm] + H+ [cytoplasm] + Phosphatidylglycerol (dioctadecanoyl, n-C18:0) [extracellular] + Phosphate [cytoplasm]
   MetaNetX MNXR102521

21. Phosphatidylglycerophosphate transport via ABC system (n-C14:0, periplasm)
   ATP [cytoplasm] + H2O [cytoplasm] + Phosphatidylglycerophosphate (ditetradecanoyl, n-C14:0) [cytoplasm] -> ADP [cytoplasm] + H+ [cytoplasm] + Phosphatidylglycerophosphate (ditetradecanoyl, n-C14:0) [extracellular] + Phosphate [cytoplasm]
   MetaNetX MNXR102551

22. Phosphatidate transport via ABC system (n-C16:1, periplasm)
   ATP [cytoplasm] + H2O [cytoplasm] + 1,2-dihexadec-9-enoyl-sn-glycerol 3-phosphate [cytoplasm] -> ADP [cytoplasm] + H+ [cytoplasm] + 1,2-dihexadec-9-enoyl-sn-glycerol 3-phosphate [extracellular] + Phosphate [cytoplasm]
   MetaNetX MNXR102308

23. Phosphatidylethanolamine transport via ABC system (n-C14:1, periplasm)
   ATP [cytoplasm] + H2O [cytoplasm] + Phosphatidylethanolamine (ditetradec-7-enoyl, n-C14:1) [cytoplasm] -> ADP [cytoplasm] + H+ [cytoplasm] + Phosphatidylethanolamine (ditetradec-7-enoyl, n-C14:1) [extracellular] + Phosphate [cytoplasm]
   MetaNetX MNXR102443

24. Phosphatidylglycerol transport via ABC system (n-C16:1, periplasm)
   ATP [cytoplasm] + H2O [cytoplasm] + Phosphatidylglycerol (dihexadec-9-enoyl, n-C16:1) [cytoplasm] -> ADP [cytoplasm] + H+ [cytoplasm] + Phosphatidylglycerol (dihexadec-9-enoyl, n-C16:1) [extracellular] + Phosphate [cytoplasm]
   MetaNetX MNXR102520

25. Phosphatidylglycerophosphate transport via ABC system (n-C16:0, periplasm)
   ATP [cytoplasm] + H2O [cytoplasm] + Phosphatidylglycerophosphate (dihexadecanoyl, n-C16:0) [cytoplasm] -> ADP [cytoplasm] + H+ [cytoplasm] + Phosphatidylglycerophosphate (dihexadecanoyl, n-C16:0) [extracellular] + Phosphate [cytoplasm]
   MetaNetX MNXR102553

26. Phosphatidylglycerophosphate transport via ABC system (n-C18:1, periplasm)
   ATP [cytoplasm] + H2O [cytoplasm] + Phosphatidylglycerophosphate (dioctadec-11-enoyl, n-C18:1) [cytoplasm] -> ADP [cytoplasm] + H+ [cytoplasm] + Phosphatidylglycerophosphate (dioctadec-11-enoyl, n-C18:1) [extracellular] + Phosphate [cytoplasm]
   MetaNetX MNXR102558

27. Phosphatidate transport via ABC system (n-C14:0, periplasm)
   ATP [cytoplasm] + H2O [cytoplasm] + 1,2-ditetradecanoyl-sn-glycerol 3-phosphate [cytoplasm] -> ADP [cytoplasm] + H+ [cytoplasm] + 1,2-ditetradecanoyl-sn-glycerol 3-phosphate [extracellular] + Phosphate [cytoplasm]
   MetaNetX MNXR102305

28. Phosphatidate transport via ABC system (n-C16:0, periplasm)
   ATP [cytoplasm] + H2O [cytoplasm] + 1,2-dihexadecanoyl-sn-glycerol 3-phosphate [cytoplasm] -> ADP [cytoplasm] + H+ [cytoplasm] + 1,2-dihexadecanoyl-sn-glycerol 3-phosphate [extracellular] + Phosphate [cytoplasm]
   MetaNetX MNXR102307

29. Phosphatidylethanolamine transport via ABC system (n-C14:0, periplasm)
   ATP [cytoplasm] + H2O [cytoplasm] + Phosphatidylethanolamine (ditetradecanoyl, n-C14:0) [cytoplasm] -> ADP [cytoplasm] + H+ [cytoplasm] + Phosphatidylethanolamine (ditetradecanoyl, n-C14:0) [extracellular] + Phosphate [cytoplasm]
   MetaNetX MNXR102442

30. Phosphatidylglycerol transport via ABC system (n-C16:0, periplasm)
   ATP [cytoplasm] + H2O [cytoplasm] + Phosphatidylglycerol (dihexadecanoyl, n-C16:0) [cytoplasm] -> ADP [cytoplasm] + H+ [cytoplasm] + Phosphatidylglycerol (dihexadecanoyl, n-C16:0) [extracellular] + Phosphate [cytoplasm]
   MetaNetX MNXR102519

31. Phosphatidylglycerophosphate transport via ABC system (n-C12:0, periplasm)
   ATP [cytoplasm] + H2O [cytoplasm] + Phosphatidylglycerophosphate (didodecanoyl, n-C12:0) [cytoplasm] -> ADP [cytoplasm] + H+ [cytoplasm] + Phosphatidylglycerophosphate (didodecanoyl, n-C12:0) [extracellular] + Phosphate [cytoplasm]
   MetaNetX MNXR102550

32. Phosphatidylglycerophosphate transport via ABC system (n-C14:1, periplasm)
   ATP [cytoplasm] + H2O [cytoplasm] + Phosphatidylglycerophosphate (ditetradec-7-enoyl, n-C14:1) [cytoplasm] -> ADP [cytoplasm] + H+ [cytoplasm] + Phosphatidylglycerophosphate (ditetradec-7-enoyl, n-C14:1) [extracellular] + Phosphate [cytoplasm]
   MetaNetX MNXR102552

33. Iron (III) transport via ABC system (GTP) (periplasm)
   Iron (Fe3+) [extracellular] + GTP [cytoplasm] + H2O [cytoplasm] -> Iron (Fe3+) [cytoplasm] + GDP [cytoplasm] + H+ [cytoplasm] + Phosphate [cytoplasm]
   MetaNetX MNXR99513

34. KDO(2)-lipid IV A transport via ABC system (periplasm)
   ATP [cytoplasm] + H2O [cytoplasm] + KDO(2)-lipid IV(A) [cytoplasm] -> ADP [cytoplasm] + H+ [cytoplasm] + KDO(2)-lipid IV(A) [extracellular] + Phosphate [cytoplasm]
   Rhea 35250, 35248; MetaNetX MNXR100899

35. Phosphatidylserine transport via ABC system (n-C18:1, periplasm)
   ATP [cytoplasm] + H2O [cytoplasm] + Phosphatidylserine (dioctadec-11-enoyl, n-C18:1) [cytoplasm] -> ADP [cytoplasm] + H+ [cytoplasm] + Phosphate [cytoplasm] + Phosphatidylserine (dioctadec-11-enoyl, n-C18:1) [extracellular]
   MetaNetX MNXR103224

36. Phosphatidylserine transport via ABC system (n-C14:0, periplasm)
   ATP [cytoplasm] + H2O [cytoplasm] + Phosphatidylserine (ditetradecanoyl, n-C14:0) [cytoplasm] -> ADP [cytoplasm] + H+ [cytoplasm] + Phosphate [cytoplasm] + Phosphatidylserine (ditetradecanoyl, n-C14:0) [extracellular]
   MetaNetX MNXR103219

37. Phosphatidylserine transport via ABC system (n-C18:0, periplasm)
   ATP [cytoplasm] + H2O [cytoplasm] + Phosphatidylserine (dioctadecanoyl, n-C18:0) [cytoplasm] -> ADP [cytoplasm] + H+ [cytoplasm] + Phosphate [cytoplasm] + Phosphatidylserine (dioctadecanoyl, n-C18:0) [extracellular]
   MetaNetX MNXR103223